Inositol phosphate metabolism in Pseudomonas aeruginosa
Subsystem of Pseudomonas_aeruginosa_W16407_SEED_model (liaochen1988/Source_code_for_Pseudomonas_Metabolomics_Paper), a genome-scale metabolic model of Pseudomonas aeruginosa. It holds 6 reactions and 12 genes.
The model file names no subsystems; reactions are grouped by the subsystem or pathway that their identifiers have in BiGG, VMH, KEGG or MetaCyc, so a group may be only a fragment of its pathway.

1. 1D myo Inositol 1 phosphate phosphohydrolase (rxn00881_c0), EC 3.1.3.25
   H2O + Inositol 1-phosphate → Phosphate + L-Inositol  (cytosol_0)
   Genes: fig|287.6633.peg.1262

2. 1-phosphatidyl-1D-myo-inositol-3,4-bisphosphate 4-phosphohydrolase (rxn07230_c0), EC 3.1.3.66
   H2O + 1-Phosphatidyl-1D-myo-inositol 3,4-bisphosphate ⇌ Phosphate + H+ + 1-Phosphatidyl-1D-myo-inositol 3-phosphate  (cytosol_0)
   Genes: fig|287.6633.peg.6018 or fig|287.6633.peg.6020

3. D-myo-Inositol-3,4-bisphosphate 4-phosphohydrolase (rxn03035_c0), EC 3.1.3.66
   H2O + Inositol 3,4-bisphosphate ⇌ Phosphate + 2 H+ + Inositol 3-phosphate  (cytosol_0)
   Genes: fig|287.6633.peg.6020 or fig|287.6633.peg.6018

4. myo inositol hexakisphosphate 4 phosphohydrolase (rxn02418_c0), EC 3.1.3.26, 3.1.3.62
   H2O + Phytate ⇌ Phosphate + H+ + Inositol 1,2,3,5,6-pentakisphosphate  (cytosol_0)
   Genes: fig|287.6633.peg.3824 or fig|287.6633.peg.4466 or fig|287.6633.peg.6490 or fig|287.6633.peg.4523 or fig|287.6633.peg.6170 or fig|287.6633.peg.1929 or fig|287.6633.peg.356 or fig|287.6633.peg.5784

5. 1D myo Inositol 4 phosphate phosphohydrolase (rxn00882_c0), EC 3.1.3.25
   H2O + Inositol 4-phosphate → Phosphate + L-Inositol  (cytosol_0)
   Genes: fig|287.6633.peg.1262

6. ATP:1D-myo-inositol-1,4,5-trisphosphate 3-phosphotransferase (rxn02460_c0), EC 2.7.1.127
   ATP + Ins(1,4,5)P3 ⇌ ADP + Inositol 1,3,4,5-tetrakisphosphate  (cytosol_0)
   Genes: fig|287.6633.peg.2219